# Quorum sensing - Acetobacter pasteurianus IFO 3283-26
KEGG pathway apx02024
Organism: Acetobacter pasteurianus IFO 3283-26 (Prokaryotes > Bacteria > Alphaproteobacteria > Acetobacter)
Projected from a reference pathway through KEGG orthologs, so not all of it need apply to this organism.
Class: Cellular Processes > Cellular community - prokaryotes

Quorum sensing (QS) is a regulatory system that allows bacteria to share information about cell density and adjust gene expression accordingly. All QS bacteria produce and release chemical signal molecules called autoinducers (AIs) that increase in concentration as a function of cell density. The most commonly studied AIs belong to one of the following three categories: acylated homoserine lactones, also referred to as AI-1, used by Gram-negative bacteria; peptide signals, used by Gram-positive bacteria; and AI-2, used by both Gram-negative and Gram-positive bacteria. QS can be divided into at least 4 steps: production of AIs by the bacterial cell; release of AIs, either actively or passively, into the surrounding environment; recognition of AIs by specific receptors; and leading to changes in gene regulation once they exceed a threshold concentration. The processes controlled by QS include virulence, competence, conjugation, antibiotic production, motility, sporulation, and biofilm formation.

## Interactions and regulation (reference wiring, genes placed by orthology)
- Key: -> activation, -| inhibition, => induced expression, =| repressed expression, --- binding, -+- dissociation, ..> indirect effect, -/- lost interaction, ... state change.
- Succinate semialdehyde -| iclR

## Genes
- hfq (APA26_17480): RNA-binding protein Hfq [K03666]
- APA26_12230: anthranilate synthase component I [K01657; EC 4.1.3.27]
- APA26_12220: anthranilate synthase component II [K01658; EC 4.1.3.27]
- APA26_19150: 2-dehydro-3-deoxyphosphoheptonate aldolase [K01626; EC 2.5.1.54]
- kdpE (APA26_40540): two component response regulator KdpE [K07667]
- kdpE (APA26_43140): two component response regulator KdpE [K07667]
- trbL (APA26_23890): conjugal transfer protein TrbL [K07344]
- trbF (APA26_23880): conjugal transfer protein TrbF [K20531]
- trbG (APA26_23870): conjugal transfer protein TrbG [K20532]
- trbI (APA26_23840): conjugal transfer protein TrbI [K20533]
- APA26_22190: transporter substrate-binding periplasmic protein [K02055]
- APA26_01860: spermidine/putrescine transporter substrate-binding periplasmic protein [K02055]
- APA26_22140: transporter permease protein [K02053]
- APA26_22180: transporter permease protein [K02054]
- APA26_22150: transporter permease protein [K02054]
- APA26_22200: polyamine/opine/phosphonate or spermidine/putrescine transporter ATP-binding protein [K02052]
- APA26_01870: spermidine/putrescine transporter ATP-binding protein [K02052]
- iclR (APA26_16230): transcriptional regulator IclR family [K20539]
- fur (APA26_22640): transcriptional regulator Fur [K09823]
- ribD (APA26_18580): riboflavin biosynthesis protein RibD [K11752; EC 3.5.4.26, 1.1.1.193]
- nodT (APA26_01420): secretion system type I outer membrane efflux pump lipoprotein NodT [K18139]
- nodT (APA26_13340): secretion system type I outer membrane efflux pump lipoprotein NodT [K18139]
- APA26_15090: dipeptide transporter substrate-binding periplasmic protein [K02035]
- APA26_10350: dipeptide transporter substrate-binding periplasmic protein [K02035]
- oppB (APA26_15110): oligopeptide transporter permease protein OppB [K02033]
- oppC (APA26_15100): oligopeptide transporter permease protein OppC [K02034]
- oppD (APA26_15120): oligopeptide transporter ATP-binding protein OppD [K02031]
- oppF (APA26_15130): oligopeptide transporter ATP-binding protein OppF [K02032]
- yidC (APA26_06660): translocase inner membrane component YidC [K03217]
- secD (APA26_10580): protein translocase membrane subunit SecD [K12257]
- secE (APA26_01130): protein translocase subunit SecE [K03073]
- secG (APA26_12260): protein translocase subunit SecG [K03075]
- secY (APA26_09510): protein translocase subunit SecY [K03076]
- yajC (APA26_18340): protein translocase subunit YajC [K03210]
- secA (APA26_26290): protein translocase subunit SecA [K03070; EC 7.4.2.8]
- ftsY (APA26_24640): cell division protein FtsY [K03110]
- secB (APA26_07990): protein translocase subunit SecB [K03071]
- secB-2 (APA26_21760): protein translocase subunit SecB [K03071]
- ffh_srp54 (APA26_17180): signal recognition particle GTPase FFH/SRP54 [K03106; EC 3.6.5.4]
- APA26_15180: phospholipase C [K01114; EC 3.1.4.3]

## Compounds on the reference map, across all species
Oxygen; Orthophosphate; Sulfate; Succinate semialdehyde; 4-Aminobutanoate; L-Noradrenaline; L-Adrenaline; L-Fucose; N-Butyryl-L-homoserine lactone; N-(3-Oxooctanoyl)homoserine lactone; N-Heptanoylhomoserine lactone; N-(3-Hydroxy-7-cis-tetradecenoyl)homoserine lactone; 2-Heptyl-3-hydroxy-quinolone; AI-2; 3',5'-Cyclic diGMP; CAI-1; N-Acyl-L-homoserine lactone; cis-11-Methyl-2-dodecenoic acid; 2-Heptyl-4(1H)-quinolone; N-(4-Coumaroyl)-L-homoserine lactone; (4S)-4-Hydroxy-5-phosphooxypentane-2,3-dione; N-(3-Hydroxybutanoyl)-L-homoserine lactone; N-Hexanoyl-L-homoserine lactone; N-(3-Oxohexanoyl)-L-homoserine lactone; N-Octanoyl-L-homoserine lactone; N-3-Hydroxyoctanoyl-L-homoserine lactone; N-3-Oxo-dodecanoyl-L-homoserine lactone; cis-2-Dodecenoic acid; AIP-1; CSP; CSP; Blp; SHP2; SHP3; cCF10; iCF10; cAD1; iAD1; ComX pheromone; PhrA pentapeptide; PhrC pentapeptide; PhrE pentapeptide; PhrF pentapeptide; PhrG pentapeptide; PhrH pentapeptide; PhrK pentapeptide; NprX peptide; PapR peptide; AIP-2; AIP-3; AIP-4; AgrD peptide; AgrD1 peptide; GBAP; R-THMF

## Related pathways
- Flagellar assembly
